One subsystem of AGORA2 Escherichia coli P0298942 12, a genome-scale metabolic model of Escherichia coli P0298942 12, version 2.01: 1149 reactions (part 5 of 6).

reaction | equation | compartment | EC | gene rule | PMID
Misonidazole diffusion extracellular to periplasm | Misonidazole [extracellular space] <-> Misonidazole [periplasm] | several | - | - | -
Menaquinone Secretion/ Uptake (Menaquinone 8), periplasmatic | Menaquinone 8 [cytosol] <-> Menaquinone 8 [periplasm] | several | - | - | -
Menaquinone 8 diffusion extracellular to periplasm | Menaquinone 8 [extracellular space] <-> Menaquinone 8 [periplasm] | several | - | - | -
Mn2+ diffusion extracellular to periplasm | Mn2+ [extracellular space] <-> Mn2+ [periplasm] | several | - | - | -
manganese transport in via proton symport, periplasmatic | H+ [periplasm] + Mn2+ [periplasm] -> H+ [cytosol] + Mn2+ [cytosol] | several | - | - | -
D-Mannitol diffusion extracellular to periplasm | D-Mannitol [extracellular space] <-> D-Mannitol [periplasm] | several | - | - | -
mannitol transport via PEP:Pyr PTS, periplasmatic | D-Mannitol [periplasm] + Phosphoenolpyruvate [cytosol] -> D-Mannitol 1-phosphate [cytosol] + Pyruvate [cytosol] | several | - | - | -
3-(n-Morpholino)Propanesulfonic Acid diffusion extracellular to periplasm | 3-(n-Morpholino)Propanesulfonic Acid [extracellular space] <-> 3-(n-Morpholino)Propanesulfonic Acid [periplasm] | several | - | - | -
MOPS transport via ABC system, periplasmatic | ATP [cytosol] + H2O [cytosol] + 3-(n-Morpholino)Propanesulfonic Acid [periplasm] -> ADP [cytosol] + H+ [cytosol] + 3-(n-Morpholino)Propanesulfonic Acid [cytosol] + phosphate [cytosol] | several | - | - | -
Menaquinone 7 secretion, periplasmatic | Menaquinone 7 [cytosol] -> Menaquinone 7 [periplasm] | several | - | - | -
Menaquinone 7 diffusion extracellular to periplasm | Menaquinone 7 [extracellular space] <-> Menaquinone 7 [periplasm] | several | - | - | -
Morphine 3-Glucuronide diffusion extracellular to periplasm | Morphine 3-Glucuronide [extracellular space] <-> Morphine 3-Glucuronide [periplasm] | several | - | - | -
Glucuronate transport in via proton symport Morphine 3-Glucuronide, periplasmatic | H+ [periplasm] + Morphine 3-Glucuronide [periplasm] -> H+ [cytosol] + Morphine 3-Glucuronide [cytosol] | several | - | - | -
Morphine 6-Glucuronide diffusion extracellular to periplasm | Morphine 6-Glucuronide [extracellular space] <-> Morphine 6-Glucuronide [periplasm] | several | - | - | -
Glucuronate transport in via proton symport Morphine 6-Glucuronide, periplasmatic | H+ [periplasm] + Morphine 6-Glucuronide [periplasm] -> H+ [cytosol] + Morphine 6-Glucuronide [cytosol] | several | - | - | -
beta-glucuronidase reaction product export Morphine, periplasmatic | Morphine [cytosol] -> Morphine [periplasm] | several | - | - | -
Morphine diffusion extracellular to periplasm | Morphine [extracellular space] <-> Morphine [periplasm] | several | - | - | -
methanesulfonate diffusion extracellular to periplasm | methanesulfonate [extracellular space] <-> methanesulfonate [periplasm] | several | - | - | -
methanesulfonate transport via ABC system (periplasm), periplasmatic | ATP [cytosol] + H2O [cytosol] + methanesulfonate [periplasm] -> ADP [cytosol] + H+ [cytosol] + methanesulfonate [cytosol] + phosphate [cytosol] | several | - | - | -
Transport of Thf, Extracellular , periplasmatic | 5-Methyltetrahydrofolate [cytosol] -> 5-Methyltetrahydrofolate [periplasm] | several | - | - | -
Metronidazole Beta-D-Glucuronide diffusion extracellular to periplasm | Metronidazole Beta-D-Glucuronide [extracellular space] <-> Metronidazole Beta-D-Glucuronide [periplasm] | several | - | - | -
Glucuronate transport in via proton symport Metronidazole Beta-D-Glucuronide, periplasmatic | H+ [periplasm] + Metronidazole Beta-D-Glucuronide [periplasm] -> H+ [cytosol] + Metronidazole Beta-D-Glucuronide [cytosol] | several | - | - | -
beta-glucuronidase reaction product export Metronidazole, periplasmatic | Metronidazole [cytosol] -> Metronidazole [periplasm] | several | - | - | -
Metronidazole diffusion extracellular to periplasm | Metronidazole [extracellular space] <-> Metronidazole [periplasm] | several | - | - | -
Sodium diffusion extracellular to periplasm | Sodium [extracellular space] <-> Sodium [periplasm] | several | - | - | -
Nicotinic acid transport by proton symport reversible, periplasmatic | H+ [cytosol] + Nicotinate [cytosol] <-> H+ [periplasm] + Nicotinate [periplasm] | several | - | - | -
Nicotinate diffusion extracellular to periplasm | Nicotinate [extracellular space] <-> Nicotinate [periplasm] | several | - | - | -
Sodium Proton Antiporter (H:Na Is 1:1), periplasmatic | H+ [periplasm] + Sodium [cytosol] <-> H+ [cytosol] + Sodium [periplasm] | several | - | - | -
Nicotinamide transport by proton symport reversible, periplasmatic | H+ [cytosol] + Nicotinamide [cytosol] <-> H+ [periplasm] + Nicotinamide [periplasm] | several | - | - | -
Nicotinamide diffusion extracellular to periplasm | Nicotinamide [extracellular space] <-> Nicotinamide [periplasm] | several | - | - | -
Nitrosochloramphenicol diffusion extracellular to periplasm | Nitrosochloramphenicol [extracellular space] <-> Nitrosochloramphenicol [periplasm] | several | - | - | -
Transport of Ammonium ion, periplasmatic | Ammonium [periplasm] <-> Ammonium [cytosol] | several | - | - | -
Ammonium diffusion extracellular to periplasm | Ammonium [extracellular space] <-> Ammonium [periplasm] | several | - | - | -
NMN diffusion extracellular to periplasm | NMN [extracellular space] <-> NMN [periplasm] | several | - | - | -
NMN permease, periplasmatic | NMN [periplasm] -> NMN [cytosol] | several | - | - | -
Nitrite diffusion extracellular to periplasm | Nitrite [extracellular space] <-> Nitrite [periplasm] | several | - | - | -
nitrite transport in via proton symport, irreversible, periplasmatic | H+ [periplasm] + Nitrite [periplasm] -> H+ [cytosol] + Nitrite [cytosol] | several | - | - | -
nitrate transport in via nitrite antiport, periplasmatic | Nitrite [cytosol] + Nitrate [periplasm] -> Nitrite [periplasm] + Nitrate [cytosol] | several | - | - | -
Nitrate diffusion extracellular to periplasm | Nitrate [extracellular space] <-> Nitrate [periplasm] | several | - | - | -
nitrate transport via ABC system, periplasmatic | ATP [cytosol] + H2O [cytosol] + Nitrate [periplasm] -> ADP [cytosol] + H+ [cytosol] + Nitrate [cytosol] + phosphate [cytosol] | several | 3.6.3.26 | - | -
Nisoldipine (M5) Glucuronide diffusion extracellular to periplasm | Nisoldipine (M5) Glucuronide [extracellular space] <-> Nisoldipine (M5) Glucuronide [periplasm] | several | - | - | -
Glucuronate transport in via proton symport Nisoldipine (M5) Glucuronide, periplasmatic | H+ [periplasm] + Nisoldipine (M5) Glucuronide [periplasm] -> H+ [cytosol] + Nisoldipine (M5) Glucuronide [cytosol] | several | - | - | -
beta-glucuronidase reaction product export Nisoldipine (M5), periplasmatic | Nisoldipine (M5) [cytosol] -> Nisoldipine (M5) [periplasm] | several | - | - | -
Nisoldipine (M5) diffusion extracellular to periplasm | Nisoldipine (M5) [extracellular space] <-> Nisoldipine (M5) [periplasm] | several | - | - | -
Norverapamil Glucuronide diffusion extracellular to periplasm | Norverapamil Glucuronide [extracellular space] <-> Norverapamil Glucuronide [periplasm] | several | - | - | -
Glucuronate transport in via proton symport Norverapamil Glucuronide, periplasmatic | H+ [periplasm] + Norverapamil Glucuronide [periplasm] -> H+ [cytosol] + Norverapamil Glucuronide [cytosol] | several | - | - | -
Norverapamil diffusion extracellular to periplasm | Norverapamil [extracellular space] <-> Norverapamil [periplasm] | several | - | - | -
Nitrazepam, Benzalin, Neozepam diffusion extracellular to periplasm | Nitrazepam, Benzalin, Neozepam [extracellular space] <-> Nitrazepam, Benzalin, Neozepam [periplasm] | several | - | - | -
N-Hydroxylated Phenacetin Glucuronide diffusion extracellular to periplasm | N-Hydroxylated Phenacetin Glucuronide [extracellular space] <-> N-Hydroxylated Phenacetin Glucuronide [periplasm] | several | - | - | -
Glucuronate transport in via proton symport N-Hydroxylated Phenacetin Glucuronide, periplasmatic | N-Hydroxylated Phenacetin Glucuronide [periplasm] + H+ [periplasm] -> N-Hydroxylated Phenacetin Glucuronide [cytosol] + H+ [cytosol] | several | - | - | -
beta-glucuronidase reaction product export N-Hydroxylated Phenacetin, periplasmatic | N-Hydroxylated Phenacetin [cytosol] -> N-Hydroxylated Phenacetin [periplasm] | several | - | - | -
N-Hydroxylated Phenacetin diffusion extracellular to periplasm | N-Hydroxylated Phenacetin [extracellular space] <-> N-Hydroxylated Phenacetin [periplasm] | several | - | - | -
O2 transport in via diffusion, periplasmatic | O2 [periplasm] -> O2 [cytosol] | several | - | - | -
O2 diffusion extracellular to periplasm | O2 [extracellular space] <-> O2 [periplasm] | several | - | - | -
octadecanoate (n-C18:0) diffusion extracellular to periplasm | octadecanoate (n-C18:0) [extracellular space] <-> octadecanoate (n-C18:0) [periplasm] | several | - | - | -
Octadecanoate transport via proton symport, periplasmatic | H+ [periplasm] + octadecanoate (n-C18:0) [periplasm] -> H+ [cytosol] + octadecanoate (n-C18:0) [cytosol] | several | - | - | -
O-Desmethylepigalantamine Glucuronide diffusion extracellular to periplasm | O-Desmethylepigalantamine Glucuronide [extracellular space] <-> O-Desmethylepigalantamine Glucuronide [periplasm] | several | - | - | -
Glucuronate transport in via proton symport O-Desmethylepigalantamine Glucuronide, periplasmatic | H+ [periplasm] + O-Desmethylepigalantamine Glucuronide [periplasm] -> H+ [cytosol] + O-Desmethylepigalantamine Glucuronide [cytosol] | several | - | - | -
beta-glucuronidase reaction product export O-Desmethylepigalantamine, periplasmatic | O-Desmethylepigalantamine [cytosol] -> O-Desmethylepigalantamine [periplasm] | several | - | - | -
O-Desmethylepigalantamine diffusion extracellular to periplasm | O-Desmethylepigalantamine [extracellular space] <-> O-Desmethylepigalantamine [periplasm] | several | - | - | -
O-Desmethylgalantamine Glucuronide diffusion extracellular to periplasm | O-Desmethylgalantamine Glucuronide [extracellular space] <-> O-Desmethylgalantamine Glucuronide [periplasm] | several | - | - | -
Glucuronate transport in via proton symport O-Desmethylgalantamine Glucuronide, periplasmatic | H+ [periplasm] + O-Desmethylgalantamine Glucuronide [periplasm] -> H+ [cytosol] + O-Desmethylgalantamine Glucuronide [cytosol] | several | - | - | -
beta-glucuronidase reaction product export O-Desmethylgalantamine, periplasmatic | O-Desmethylgalantamine [cytosol] -> O-Desmethylgalantamine [periplasm] | several | - | - | -
O-Desmethylgalantamine diffusion extracellular to periplasm | O-Desmethylgalantamine [extracellular space] <-> O-Desmethylgalantamine [periplasm] | several | - | - | -
Etravarine Monohydroxylated Glucuronide (M7) diffusion extracellular to periplasm | Etravarine Monohydroxylated Glucuronide (M7) [extracellular space] <-> Etravarine Monohydroxylated Glucuronide (M7) [periplasm] | several | - | - | -
Glucuronate transport in via proton symport Etravarine Monohydroxylated Glucuronide (M7), periplasmatic | H+ [periplasm] + Etravarine Monohydroxylated Glucuronide (M7) [periplasm] -> H+ [cytosol] + Etravarine Monohydroxylated Glucuronide (M7) [cytosol] | several | - | - | -
beta-glucuronidase reaction product export Etravarine Monohydroxylated (M1  M2  M3), periplasmatic | Etravarine Monohydroxylated (M1, M2, M3) [cytosol] -> Etravarine Monohydroxylated (M1, M2, M3) [periplasm] | several | - | - | -
Etravarine Monohydroxylated (M1, M2, M3) diffusion extracellular to periplasm | Etravarine Monohydroxylated (M1, M2, M3) [extracellular space] <-> Etravarine Monohydroxylated (M1, M2, M3) [periplasm] | several | - | - | -
Phenobarbital O-Glucuronide diffusion extracellular to periplasm | Phenobarbital O-Glucuronide [extracellular space] <-> Phenobarbital O-Glucuronide [periplasm] | several | - | - | -
Glucuronate transport in via proton symport Phenobarbital O-Glucuronide, periplasmatic | H+ [periplasm] + Phenobarbital O-Glucuronide [periplasm] -> H+ [cytosol] + Phenobarbital O-Glucuronide [cytosol] | several | - | - | -
beta-glucuronidase reaction product export P-Hydroxyphenobarbital, periplasmatic | P-Hydroxyphenobarbital [cytosol] -> P-Hydroxyphenobarbital [periplasm] | several | - | - | -
P-Hydroxyphenobarbital diffusion extracellular to periplasm | P-Hydroxyphenobarbital [extracellular space] <-> P-Hydroxyphenobarbital [periplasm] | several | - | - | -
phenylacetate diffusion extracellular to periplasm | phenylacetate [extracellular space] <-> phenylacetate [periplasm] | several | - | - | -
phenylacetate transport in via proton symporter, periplasmatic | H+ [periplasm] + phenylacetate [periplasm] <-> H+ [cytosol] + phenylacetate [cytosol] | several | - | - | -
Lead diffusion extracellular to periplasm | Lead [extracellular space] <-> Lead [periplasm] | several | - | - | -
Lead (Pb+2) ABC transporter, periplasmatic | ATP [cytosol] + H2O [cytosol] + Lead [cytosol] -> ADP [cytosol] + H+ [cytosol] + Lead [periplasm] + phosphate [cytosol] | several | - | - | -
p-Cresol diffusion extracellular to periplasm | p-Cresol [extracellular space] <-> p-Cresol [periplasm] | several | - | - | -
p-cresol transport via proton symport, periplasmatic | H+ [periplasm] + p-Cresol [periplasm] <-> H+ [cytosol] + p-Cresol [cytosol] | several | - | - | -
Protoheme diffusion extracellular to periplasm | Protoheme [extracellular space] <-> Protoheme [periplasm] | several | - | - | -
Heme transport via ABC system, periplasmatic | ATP [cytosol] + H2O [cytosol] + Protoheme [periplasm] -> ADP [cytosol] + H+ [cytosol] + Protoheme [cytosol] + phosphate [cytosol] | several | - | - | -
L-phenylalanine diffusion extracellular to periplasm | L-phenylalanine [extracellular space] <-> L-phenylalanine [periplasm] | several | - | - | -
L-phenylalanine transport via proton symport, periplasmatic | H+ [periplasm] + L-phenylalanine [periplasm] -> H+ [cytosol] + L-phenylalanine [cytosol] | several | - | - | -
Transport of L-Phenylalanine  via Diffusion, periplasmatic | L-phenylalanine [periplasm] <-> L-phenylalanine [cytosol] | several | - | - | -
3-(3-Hydroxyphenyl)Propionate Glucuronide diffusion extracellular to periplasm | 3-(3-Hydroxyphenyl)Propionate Glucuronide [extracellular space] <-> 3-(3-Hydroxyphenyl)Propionate Glucuronide [periplasm] | several | - | - | -
Glucuronate transport in via proton symport 3-(3-Hydroxyphenyl)Propionate Glucuronide, periplasmatic | H+ [periplasm] + 3-(3-Hydroxyphenyl)Propionate Glucuronide [periplasm] -> H+ [cytosol] + 3-(3-Hydroxyphenyl)Propionate Glucuronide [cytosol] | several | - | - | -
beta-glucuronidase reaction product export 3-(3-hydroxyphenyl)propionate, periplasmatic | p-hydroxyphenylpropionic acid [cytosol] -> p-hydroxyphenylpropionic acid [periplasm] | several | - | - | -
p-hydroxyphenylpropionic acid diffusion extracellular to periplasm | p-hydroxyphenylpropionic acid [extracellular space] <-> p-hydroxyphenylpropionic acid [periplasm] | several | - | - | -
Phenacetin Glucuronide diffusion extracellular to periplasm | Phenacetin Glucuronide [extracellular space] <-> Phenacetin Glucuronide [periplasm] | several | - | - | -
Glucuronate transport in via proton symport Phenacetin Glucuronide, periplasmatic | H+ [periplasm] + Phenacetin Glucuronide [periplasm] -> H+ [cytosol] + Phenacetin Glucuronide [cytosol] | several | - | - | -
Pimelate diffusion extracellular to periplasm | Pimelate [extracellular space] <-> Pimelate [periplasm] | several | - | - | -
pimelate transport via diffusion, reversible, periplasmatic | Pimelate [periplasm] <-> Pimelate [cytosol] | several | - | - | -
phosphate transport via ABC system, periplasmatic | ATP [cytosol] + H2O [cytosol] + phosphate [periplasm] -> ADP [cytosol] + H+ [cytosol] + 2 phosphate [cytosol] | several | - | - | -
PIt6b irreversible, periplasmatic | H+ [periplasm] + phosphate [periplasm] -> H+ [cytosol] + phosphate [cytosol] | several | - | - | -
PIt7ir, periplasmatic | 3 Sodium [periplasm] + phosphate [periplasm] -> 3 Sodium [cytosol] + phosphate [cytosol] | several | - | - | -
hydrogenphosphate diffusion extracellular to periplasm | phosphate [extracellular space] <-> phosphate [periplasm] | several | - | - | -
(R)-Pantothenate diffusion extracellular to periplasm | (R)-Pantothenate [extracellular space] <-> (R)-Pantothenate [periplasm] | several | - | - | -
Pantothenate sodium symporter, periplasmatic | Sodium [periplasm] + (R)-Pantothenate [periplasm] -> Sodium [cytosol] + (R)-Pantothenate [cytosol] | several | - | - | -
Propionate transport via proton symport reversible, periplasmatic | H+ [cytosol] + Propionate [cytosol] <-> H+ [periplasm] + Propionate [periplasm] | several | - | - | -
propionate diffusion extracellular to periplasm | Propionate [extracellular space] <-> Propionate [periplasm] | several | - | - | -
Diphosphate export via proton symport, periplasmatic | H+ [cytosol] + Diphosphate [cytosol] -> H+ [periplasm] + Diphosphate [periplasm] | several | - | - | -
Diphosphate diffusion extracellular to periplasm | Diphosphate [extracellular space] <-> Diphosphate [periplasm] | several | - | - | -
Phenylpropanoate diffusion extracellular to periplasm | Phenylpropanoate [extracellular space] <-> Phenylpropanoate [periplasm] | several | - | - | -
3-phenylpropionate transport via proton symport, reversible, periplasmatic | H+ [periplasm] + Phenylpropanoate [periplasm] <-> H+ [cytosol] + Phenylpropanoate [cytosol] | several | - | - | -
Probenecid Acyl Beta-D-Glucuronide diffusion extracellular to periplasm | Probenecid Acyl Beta-D-Glucuronide [extracellular space] <-> Probenecid Acyl Beta-D-Glucuronide [periplasm] | several | - | - | -
Glucuronate transport in via proton symport Probenecid Acyl Beta-D-Glucuronide, periplasmatic | H+ [periplasm] + Probenecid Acyl Beta-D-Glucuronide [periplasm] -> H+ [cytosol] + Probenecid Acyl Beta-D-Glucuronide [cytosol] | several | - | - | -
beta-glucuronidase reaction product export Probenecid, periplasmatic | Probenecid [cytosol] -> Probenecid [periplasm] | several | - | - | -
Probenecid diffusion extracellular to periplasm | Probenecid [extracellular space] <-> Probenecid [periplasm] | several | - | - | -
Prontosil Glucuronide diffusion extracellular to periplasm | Prontosil Glucuronide [extracellular space] <-> Prontosil Glucuronide [periplasm] | several | - | - | -
Glucuronate transport in via proton symport Prontosil Glucuronide, periplasmatic | H+ [periplasm] + Prontosil Glucuronide [periplasm] -> H+ [cytosol] + Prontosil Glucuronide [cytosol] | several | - | - | -
beta-glucuronidase reaction product export Prontosil, periplasmatic | Prontosil [cytosol] -> Prontosil [periplasm] | several | - | - | -
Prontosil diffusion extracellular to periplasm | Prontosil [extracellular space] <-> Prontosil [periplasm] | several | - | - | -
Propranolol Glucuronide diffusion extracellular to periplasm | Propranolol Glucuronide [extracellular space] <-> Propranolol Glucuronide [periplasm] | several | - | - | -
Glucuronate transport in via proton symport Propranolol Glucuronide, periplasmatic | H+ [periplasm] + Propranolol Glucuronide [periplasm] -> H+ [cytosol] + Propranolol Glucuronide [cytosol] | several | - | - | -
beta-glucuronidase reaction product export Propranolol, periplasmatic | Propranolol [cytosol] -> Propranolol [periplasm] | several | - | - | -
Propranolol diffusion extracellular to periplasm | Propranolol [extracellular space] <-> Propranolol [periplasm] | several | - | - | -
L-proline diffusion extracellular to periplasm | L-proline [extracellular space] <-> L-proline [periplasm] | several | - | - | -
Transport of Proline via Pat4, periplasmatic | L-proline [periplasm] <-> L-proline [cytosol] | several | - | - | -
L-proline transport via ABC system, periplasmatic | ATP [cytosol] + H2O [cytosol] + L-proline [periplasm] -> ADP [cytosol] + H+ [cytosol] + phosphate [cytosol] + L-proline [cytosol] | several | - | - | -
L proline transport in via proton symport, periplasmatic | H+ [periplasm] + L-proline [periplasm] -> H+ [cytosol] + L-proline [cytosol] | several | - | - | -
Na+/Proline-L Symporter, periplasmatic | Sodium [periplasm] + L-proline [periplasm] -> Sodium [cytosol] + L-proline [cytosol] | several | - | - | -
Paroxetine Mii Glucuronide diffusion extracellular to periplasm | Paroxetine Mii Glucuronide [extracellular space] <-> Paroxetine Mii Glucuronide [periplasm] | several | - | - | -
Glucuronate transport in via proton symport Paroxetine Mii Glucuronide, periplasmatic | H+ [periplasm] + Paroxetine Mii Glucuronide [periplasm] -> H+ [cytosol] + Paroxetine Mii Glucuronide [cytosol] | several | - | - | -
beta-glucuronidase reaction product export Paroxetine Mii, periplasmatic | Paroxetine Mii [cytosol] -> Paroxetine Mii [periplasm] | several | - | - | -
Paroxetine Mii diffusion extracellular to periplasm | Paroxetine Mii [extracellular space] <-> Paroxetine Mii [periplasm] | several | - | - | -
Paroxetine Mi Glucuronide diffusion extracellular to periplasm | Paroxetine Mi Glucuronide [extracellular space] <-> Paroxetine Mi Glucuronide [periplasm] | several | - | - | -
Glucuronate transport in via proton symport Paroxetine Mi Glucuronide, periplasmatic | H+ [periplasm] + Paroxetine Mi Glucuronide [periplasm] -> H+ [cytosol] + Paroxetine Mi Glucuronide [cytosol] | several | - | - | -
beta-glucuronidase reaction product export Paroxetine Mi, periplasmatic | Paroxetine Mi [cytosol] -> Paroxetine Mi [periplasm] | several | - | - | -
Paroxetine Mi diffusion extracellular to periplasm | Paroxetine Mi [extracellular space] <-> Paroxetine Mi [periplasm] | several | - | - | -
pitavastatin-glucuronide diffusion extracellular to periplasm | pitavastatin-glucuronide [extracellular space] <-> pitavastatin-glucuronide [periplasm] | several | - | - | -
Glucuronate transport in via proton symport pitavastatin-glucuronide, periplasmatic | H+ [periplasm] + pitavastatin-glucuronide [periplasm] -> H+ [cytosol] + pitavastatin-glucuronide [cytosol] | several | - | - | -
beta-glucuronidase reaction product export pitavastatin, periplasmatic | pitavastatin [cytosol] -> pitavastatin [periplasm] | several | - | - | -
pitavastatin diffusion extracellular to periplasm | pitavastatin [extracellular space] <-> pitavastatin [periplasm] | several | - | - | -
pravastatin glucuronide diffusion extracellular to periplasm | pravastatin glucuronide [extracellular space] <-> pravastatin glucuronide [periplasm] | several | - | - | -
Glucuronate transport in via proton symport pravastatin glucuronide, periplasmatic | H+ [periplasm] + pravastatin glucuronide [periplasm] -> H+ [cytosol] + pravastatin glucuronide [cytosol] | several | - | - | -
beta-glucuronidase reaction product export pravastatin, periplasmatic | pravastatin [cytosol] -> pravastatin [periplasm] | several | - | - | -
pravastatin diffusion extracellular to periplasm | pravastatin [extracellular space] <-> pravastatin [periplasm] | several | - | - | -
Pyridoxamine diffusion extracellular to periplasm | Pyridoxamine [extracellular space] <-> Pyridoxamine [periplasm] | several | - | - | -
Pyridoxamine transport via ECF transporter, periplasmatic | ATP [cytosol] + H2O [cytosol] + Pyridoxamine [periplasm] -> ADP [cytosol] + H+ [cytosol] + phosphate [cytosol] + Pyridoxamine [cytosol] | several | - | - | -
Pyridoxine diffusion extracellular to periplasm | Pyridoxine [extracellular space] <-> Pyridoxine [periplasm] | several | - | - | -
Pyridoxine transport via ECF transporter, periplasmatic | ATP [cytosol] + H2O [cytosol] + Pyridoxine [periplasm] -> ADP [cytosol] + H+ [cytosol] + phosphate [cytosol] + Pyridoxine [cytosol] | several | - | - | -
Pyridoxal diffusion extracellular to periplasm | Pyridoxal [extracellular space] <-> Pyridoxal [periplasm] | several | - | - | -
Pyridoxal transport via ECF transporter, periplasmatic | ATP [cytosol] + H2O [cytosol] + Pyridoxal [periplasm] -> ADP [cytosol] + H+ [cytosol] + phosphate [cytosol] + Pyridoxal [cytosol] | several | - | - | -
Ubiquinone-8 diffusion extracellular to periplasm | Ubiquinone-8 [extracellular space] <-> Ubiquinone-8 [periplasm] | several | - | - | -
Lactam N-Glucuronide Of R406 diffusion extracellular to periplasm | Lactam N-Glucuronide Of R406 [extracellular space] <-> Lactam N-Glucuronide Of R406 [periplasm] | several | - | - | -
Glucuronate transport in via proton symport Lactam N-Glucuronide Of R406, periplasmatic | H+ [periplasm] + Lactam N-Glucuronide Of R406 [periplasm] -> H+ [cytosol] + Lactam N-Glucuronide Of R406 [cytosol] | several | - | - | -
beta-glucuronidase reaction product export R406, periplasmatic | R406 [cytosol] -> R406 [periplasm] | several | - | - | -
R406 diffusion extracellular to periplasm | R406 [extracellular space] <-> R406 [periplasm] | several | - | - | -
Glucuronide R529 diffusion extracellular to periplasm | Glucuronide R529 [extracellular space] <-> Glucuronide R529 [periplasm] | several | - | - | -
Glucuronate transport in via proton symport Glucuronide R529, periplasmatic | H+ [periplasm] + Glucuronide R529 [periplasm] -> H+ [cytosol] + Glucuronide R529 [cytosol] | several | - | - | -
beta-glucuronidase reaction product export R529, periplasmatic | R529 [cytosol] -> R529 [periplasm] | several | - | - | -
R529 diffusion extracellular to periplasm | R529 [extracellular space] <-> R529 [periplasm] | several | - | - | -
R788 (Fostamatinib) diffusion extracellular to periplasm | R788 (Fostamatinib) [extracellular space] <-> R788 (Fostamatinib) [periplasm] | several | - | - | -
regorafenib-N-?î?Ö-glucuronide diffusion extracellular to periplasm | regorafenib-N-ß-glucuronide [extracellular space] <-> regorafenib-N-ß-glucuronide [periplasm] | several | - | - | -
Glucuronate transport in via proton symport regorafenib-glucuronide, periplasmatic | H+ [periplasm] + regorafenib-N-ß-glucuronide [periplasm] -> H+ [cytosol] + regorafenib-N-ß-glucuronide [cytosol] | several | - | - | -
beta-glucuronidase reaction product export regorafenib, periplasmatic | Regorafenib [cytosol] -> Regorafenib [periplasm] | several | - | - | -
Regorafenib diffusion extracellular to periplasm | Regorafenib [extracellular space] <-> Regorafenib [periplasm] | several | - | - | -
Repaglinide Acyl-Beta-D-Glucuronide diffusion extracellular to periplasm | Repaglinide Acyl-Beta-D-Glucuronide [extracellular space] <-> Repaglinide Acyl-Beta-D-Glucuronide [periplasm] | several | - | - | -
Glucuronate transport in via proton symport Repaglinide Acyl-Beta-D-Glucuronide, periplasmatic | H+ [periplasm] + Repaglinide Acyl-Beta-D-Glucuronide [periplasm] -> H+ [cytosol] + Repaglinide Acyl-Beta-D-Glucuronide [cytosol] | several | - | - | -
beta-glucuronidase reaction product export Repaglinide, periplasmatic | Repaglinide [cytosol] -> Repaglinide [periplasm] | several | - | - | -
Repaglinide diffusion extracellular to periplasm | Repaglinide [extracellular space] <-> Repaglinide [periplasm] | several | - | - | -
Riboflavin diffusion extracellular to periplasm | Riboflavin [extracellular space] <-> Riboflavin [periplasm] | several | - | - | -
riboflavin transport in via proton symport reversible, periplasmatic | H+ [periplasm] + Riboflavin [periplasm] <-> H+ [cytosol] + Riboflavin [cytosol] | several | - | - | -
D-ribose diffusion extracellular to periplasm | D-ribose [extracellular space] <-> D-ribose [periplasm] | several | - | - | -
D-ribose transport via ABC system, periplasmatic | ATP [cytosol] + H2O [cytosol] + D-ribose [periplasm] -> ADP [cytosol] + H+ [cytosol] + phosphate [cytosol] + D-ribose [cytosol] | several | 3.6.3.17 | - | -
D-ribose transport out via ABC system, periplasmatic | ATP [cytosol] + H2O [cytosol] + D-ribose [cytosol] -> ADP [cytosol] + H+ [cytosol] + phosphate [cytosol] + D-ribose [periplasm] | several | - | - | -
L-Rhamnose diffusion extracellular to periplasm | L-Rhamnose [extracellular space] <-> L-Rhamnose [periplasm] | several | - | - | -
L-rhamnose transport via proton symport, periplasmatic | H+ [periplasm] + L-Rhamnose [periplasm] <-> H+ [cytosol] + L-Rhamnose [cytosol] | several | - | - | -
SKF 104557 Carbamyl Glucuronide diffusion extracellular to periplasm | SKF 104557 Carbamyl Glucuronide [extracellular space] <-> SKF 104557 Carbamyl Glucuronide [periplasm] | several | - | - | -
Glucuronate transport in via proton symport SKF 104557 Carbamyl Glucuronide, periplasmatic | H+ [periplasm] + SKF 104557 Carbamyl Glucuronide [periplasm] -> H+ [cytosol] + SKF 104557 Carbamyl Glucuronide [cytosol] | several | - | - | -
beta-glucuronidase reaction product export SKF 104557  (N-Despropyl Ropinirole), periplasmatic | SKF 104557 (N-Despropyl Ropinirole) [cytosol] -> SKF 104557 (N-Despropyl Ropinirole) [periplasm] | several | - | - | -
SKF 104557  (N-Despropyl Ropinirole) diffusion extracellular to periplasm | SKF 104557 (N-Despropyl Ropinirole) [extracellular space] <-> SKF 104557 (N-Despropyl Ropinirole) [periplasm] | several | - | - | -
SKF 96990 Glucuronide diffusion extracellular to periplasm | SKF 96990 Glucuronide [extracellular space] <-> SKF 96990 Glucuronide [periplasm] | several | - | - | -
Glucuronate transport in via proton symport SKF 96990 Glucuronide, periplasmatic | H+ [periplasm] + SKF 96990 Glucuronide [periplasm] -> H+ [cytosol] + SKF 96990 Glucuronide [cytosol] | several | - | - | -
beta-glucuronidase reaction product export SKF 96990, periplasmatic | SKF 96990 [cytosol] -> SKF 96990 [periplasm] | several | - | - | -
SKF 96990 diffusion extracellular to periplasm | SKF 96990 [extracellular space] <-> SKF 96990 [periplasm] | several | - | - | -
SKF 89124 Glucuronide diffusion extracellular to periplasm | SKF 89124 Glucuronide [extracellular space] <-> SKF 89124 Glucuronide [periplasm] | several | - | - | -
Glucuronate transport in via proton symport SKF 89124 Glucuronide, periplasmatic | H+ [periplasm] + SKF 89124 Glucuronide [periplasm] -> H+ [cytosol] + SKF 89124 Glucuronide [cytosol] | several | - | - | -
beta-glucuronidase reaction product export Hydroxy Ropinirole, periplasmatic | Hydroxy Ropinirole [cytosol] -> Hydroxy Ropinirole [periplasm] | several | - | - | -
Hydroxy Ropinirole diffusion extracellular to periplasm | Hydroxy Ropinirole [extracellular space] <-> Hydroxy Ropinirole [periplasm] | several | - | - | -
rosuvastatin-glucuronide diffusion extracellular to periplasm | rosuvastatin-glucuronide [extracellular space] <-> rosuvastatin-glucuronide [periplasm] | several | - | - | -
Glucuronate transport in via proton symport rosuvastatin-glucuronide, periplasmatic | H+ [periplasm] + rosuvastatin-glucuronide [periplasm] -> H+ [cytosol] + rosuvastatin-glucuronide [cytosol] | several | - | - | -
beta-glucuronidase reaction product export rosuvastatin, periplasmatic | rosuvastatin [cytosol] -> rosuvastatin [periplasm] | several | - | - | -
rosuvastatin diffusion extracellular to periplasm | rosuvastatin [extracellular space] <-> rosuvastatin [periplasm] | several | - | - | -
R-6-Hydroxywarfarin Glucuronate diffusion extracellular to periplasm | R-6-Hydroxywarfarin Glucuronate [extracellular space] <-> R-6-Hydroxywarfarin Glucuronate [periplasm] | several | - | - | -
Glucuronate transport in via proton symport R-6-Hydroxywarfarin Glucuronate, periplasmatic | R-6-Hydroxywarfarin Glucuronate [periplasm] + H+ [periplasm] -> R-6-Hydroxywarfarin Glucuronate [cytosol] + H+ [cytosol] | several | - | - | -
beta-glucuronidase reaction product export R-6-Hydroxywarfarin, periplasmatic | R-6-Hydroxywarfarin [cytosol] -> R-6-Hydroxywarfarin [periplasm] | several | - | - | -
R-6-Hydroxywarfarin diffusion extracellular to periplasm | R-6-Hydroxywarfarin [extracellular space] <-> R-6-Hydroxywarfarin [periplasm] | several | - | - | -
R-7-Hydroxy Warfarin Glucuronate diffusion extracellular to periplasm | R-7-Hydroxy Warfarin Glucuronate [extracellular space] <-> R-7-Hydroxy Warfarin Glucuronate [periplasm] | several | - | - | -
Glucuronate transport in via proton symport R-7-Hydroxy Warfarin Glucuronate, periplasmatic | R-7-Hydroxy Warfarin Glucuronate [periplasm] + H+ [periplasm] -> R-7-Hydroxy Warfarin Glucuronate [cytosol] + H+ [cytosol] | several | - | - | -
beta-glucuronidase reaction product export R-7-Hydroxywarfarin, periplasmatic | R-7-Hydroxywarfarin [cytosol] -> R-7-Hydroxywarfarin [periplasm] | several | - | - | -
R-7-Hydroxywarfarin diffusion extracellular to periplasm | R-7-Hydroxywarfarin [extracellular space] <-> R-7-Hydroxywarfarin [periplasm] | several | - | - | -
R-8-Hydroxywarfarin Glucuronate diffusion extracellular to periplasm | R-8-Hydroxywarfarin Glucuronate [extracellular space] <-> R-8-Hydroxywarfarin Glucuronate [periplasm] | several | - | - | -
Glucuronate transport in via proton symport R-8-Hydroxywarfarin Glucuronate, periplasmatic | R-8-Hydroxywarfarin Glucuronate [periplasm] + H+ [periplasm] -> R-8-Hydroxywarfarin Glucuronate [cytosol] + H+ [cytosol] | several | - | - | -
beta-glucuronidase reaction product export R-8-Hydroxywarfarin, periplasmatic | R-8-Hydroxywarfarin [cytosol] -> R-8-Hydroxywarfarin [periplasm] | several | - | - | -
R-8-Hydroxywarfarin diffusion extracellular to periplasm | R-8-Hydroxywarfarin [extracellular space] <-> R-8-Hydroxywarfarin [periplasm] | several | - | - | -
Salicin diffusion extracellular to periplasm | Salicin [extracellular space] <-> Salicin [periplasm] | several | - | - | -
salicin transport via PEP:Pyr PTS, periplasmatic | Phosphoenolpyruvate [cytosol] + Salicin [periplasm] -> Pyruvate [cytosol] + Salicin 6-phosphate [cytosol] | several | - | - | -
D-glucitol diffusion extracellular to periplasm | D-glucitol [extracellular space] <-> D-glucitol [periplasm] | several | - | - | -
D sorbitol transport via PEPPyr PTS, periplasmatic | Phosphoenolpyruvate [cytosol] + D-glucitol [periplasm] -> Pyruvate [cytosol] + D-Sorbitol 6-phosphate [cytosol] | several | - | - | -
beta-glucuronidase reaction product export Sb-611855 (Intermediate Of M3), periplasmatic | Sb-611855 (Intermediate Of M3) [cytosol] -> Sb-611855 (Intermediate Of M3) [periplasm] | several | - | - | -
Sb-611855 (Intermediate Of M3) diffusion extracellular to periplasm | Sb-611855 (Intermediate Of M3) [extracellular space] <-> Sb-611855 (Intermediate Of M3) [periplasm] | several | - | - | -

Subsystem: Transport, periplasmatic